A KEGG organism pathway
Organism: Burkholderia thailandensis E264 (Prokaryotes > Bacteria > Betaproteobacteria > Burkholderia)
Genes are placed on KEGG's reference pathway by orthology. The organism may not use every step.

Reaction sequence 1 (genes listed for only part of it)
1. GTP => Formamidopyrimidine nucleoside triphosphate. GTP + H2O <=> Formamidopyrimidine nucleoside triphosphate (R00428, EC 3.5.4.16). Catalysed by GTP cyclohydrolase IA: BTH_II0043; GTP cyclohydrolase IB: BTH_II0615.
2. Formamidopyrimidine nucleoside triphosphate => 2,5-Diaminopyrimidine nucleoside triphosphate. Formamidopyrimidine nucleoside triphosphate + H2O <=> 2,5-Diaminopyrimidine nucleoside triphosphate + Formate (R05046, EC 3.5.4.16). Catalysed by GTP cyclohydrolase IA: BTH_II0043; GTP cyclohydrolase IB: BTH_II0615.
3. 2,5-Diaminopyrimidine nucleoside triphosphate <=> 2,5-Diamino-6-(5'-triphosphoryl-3',4'-trihydroxy-2'-oxopentyl)-amino-4-oxopyrimidine (R05048, EC 3.5.4.16). Catalysed by GTP cyclohydrolase IA: BTH_II0043; GTP cyclohydrolase IB: BTH_II0615.
4. 2,5-Diamino-6-(5'-triphosphoryl-3',4'-trihydroxy-2'-oxopentyl)-amino-4-oxopyrimidine => 7,8-Dihydroneopterin 3'-triphosphate. 7,8-Dihydroneopterin 3'-triphosphate + H2O <=> 2,5-Diamino-6-(5'-triphosphoryl-3',4'-trihydroxy-2'-oxopentyl)-amino-4-oxopyrimidine (R04639, EC 3.5.4.16). Catalysed by GTP cyclohydrolase IA: BTH_II0043; GTP cyclohydrolase IB: BTH_II0615.
5. 7,8-Dihydroneopterin 3'-triphosphate => Dihydroneopterin phosphate. 7,8-Dihydroneopterin 3'-triphosphate + H2O <=> Dihydroneopterin phosphate + Diphosphate (R04638, EC 3.6.1.67). Catalysed by dihydroneopterin triphosphate diphosphatase: BTH_I0561.
6. Dihydroneopterin phosphate => 7,8-Dihydroneopterin. Reaction R04621. No gene is listed for this step.
Alternative to steps 5-6: 7,8-Dihydroneopterin 3'-triphosphate => 7,8-Dihydroneopterin. 7,8-Dihydroneopterin 3'-triphosphate + 3 H2O <=> 7,8-Dihydroneopterin + 3 Orthophosphate (R04620, EC 3.1.3.1). Catalysed by alkaline phosphatase: BTH_I0332, BTH_I0333.
7. 7,8-Dihydroneopterin => 6-(Hydroxymethyl)-7,8-dihydropterin. 7,8-Dihydroneopterin <=> Glycolaldehyde + 6-(Hydroxymethyl)-7,8-dihydropterin (R03504, EC 4.1.2.25). Catalysed by 7,8-dihydroneopterin aldolase/epimerase/oxygenase: BTH_I0291, BTH_II1000.
8. 6-(Hydroxymethyl)-7,8-dihydropterin => 6-Hydroxymethyl-7,8-dihydropterin diphosphate. ATP + 6-(Hydroxymethyl)-7,8-dihydropterin <=> AMP + 6-Hydroxymethyl-7,8-dihydropterin diphosphate (R03503, EC 2.7.6.3). Catalysed by 2-amino-4-hydroxy-6-hydroxymethyldihydropteridine diphosphokinase: BTH_I1313.
9. From the product of step 7: 6-(Hydroxymethyl)-7,8-dihydropterin => Dihydropteroate. 6-(Hydroxymethyl)-7,8-dihydropterin + 4-Aminobenzoate <=> Dihydropteroate + H2O (R03066, EC 2.5.1.15). Catalysed by dihydropteroate synthase: BTH_I2775.
10. From the product of step 8: 6-Hydroxymethyl-7,8-dihydropterin diphosphate => Dihydropteroate. 6-Hydroxymethyl-7,8-dihydropterin diphosphate + 4-Aminobenzoate <=> Diphosphate + Dihydropteroate (R03067, EC 2.5.1.15). Catalysed by dihydropteroate synthase: BTH_I2775.
11. Dihydropteroate => Dihydrofolate. ATP + Dihydropteroate + L-Glutamate <=> ADP + Orthophosphate + Dihydrofolate (R02237, EC 6.3.2.12, 6.3.2.17). Catalysed by dihydrofolate synthase / folylpolyglutamate synthase: BTH_II0683.
12. Dihydrofolate <=> Tetrahydrofolate. Tetrahydrofolate + NAD+ <=> Dihydrofolate + NADH + H+ (R00936, EC 1.5.1.3). Catalysed by dihydrofolate reductase: BTH_I1674. Alternatively: Tetrahydrofolate + NADP+ <=> Dihydrofolate + NADPH + H+ (R00939, EC 1.5.1.3). Catalysed by dihydrofolate reductase: BTH_I1674.

Reaction sequence 2
1. GTP => Formamidopyrimidine nucleoside triphosphate. Reaction R00428 (BTH_II0043, BTH_II0615), as in step 1 of reaction sequence 1.
2. Formamidopyrimidine nucleoside triphosphate => 2,5-Diaminopyrimidine nucleoside triphosphate. Reaction R05046 (BTH_II0043, BTH_II0615), as in step 2 of reaction sequence 1.
3. 2,5-Diaminopyrimidine nucleoside triphosphate => 2,5-Diamino-6-(5'-triphosphoryl-3',4'-trihydroxy-2'-oxopentyl)-amino-4-oxopyrimidine. Reaction R05048 (BTH_II0043, BTH_II0615), as in step 3 of reaction sequence 1.
4. 2,5-Diamino-6-(5'-triphosphoryl-3',4'-trihydroxy-2'-oxopentyl)-amino-4-oxopyrimidine => 7,8-Dihydroneopterin 3'-triphosphate. Reaction R04639 (BTH_II0043, BTH_II0615), as in step 4 of reaction sequence 1.
5. 7,8-Dihydroneopterin 3'-triphosphate => 6-Carboxy-5,6,7,8-tetrahydropterin. 7,8-Dihydroneopterin 3'-triphosphate + H2O <=> 6-Carboxy-5,6,7,8-tetrahydropterin + Acetaldehyde + Triphosphate (R09959, EC 4.1.2.50). Catalysed by 6-pyruvoyltetrahydropterin/6-carboxytetrahydropterin synthase: BTH_I0139.
6. 6-Carboxy-5,6,7,8-tetrahydropterin => 7-Carboxy-7-carbaguanine. 6-Carboxy-5,6,7,8-tetrahydropterin <=> 7-Carboxy-7-carbaguanine + Ammonia (R10002, EC 4.3.99.3). Catalysed by 7-carboxy-7-deazaguanine synthase: BTH_I0138.
7. 7-Carboxy-7-carbaguanine => 7-Cyano-7-carbaguanine. 2 ATP + Ammonia + 7-Carboxy-7-carbaguanine <=> 2 AMP + 2 Diphosphate + 7-Cyano-7-carbaguanine (R09978, EC 6.3.4.20). Catalysed by 7-cyano-7-deazaguanine synthase: BTH_I0137.
8. 7-Cyano-7-carbaguanine => 7-Aminomethyl-7-carbaguanine. 7-Aminomethyl-7-carbaguanine + 2 NADP+ <=> 7-Cyano-7-carbaguanine + 2 NADPH + 2 H+ (R07605, EC 1.7.1.13). Catalysed by 7-cyano-7-deazaguanine reductase: BTH_I0548.

Reaction sequence 3
1. GTP => (8S)-3',8-Cyclo-7,8-dihydroguanosine 5'-triphosphate. GTP + S-Adenosyl-L-methionine + Reduced acceptor <=> (8S)-3',8-Cyclo-7,8-dihydroguanosine 5'-triphosphate + 5'-Deoxyadenosine + L-Methionine + Acceptor (R09394, EC 4.1.99.22). Catalysed by GTP 3',8-cyclase: BTH_I1706.
2. (8S)-3',8-Cyclo-7,8-dihydroguanosine 5'-triphosphate => Precursor Z. (8S)-3',8-Cyclo-7,8-dihydroguanosine 5'-triphosphate + H2O <=> Precursor Z + Diphosphate (R11372, EC 4.6.1.17). Catalysed by cyclic pyranopterin monophosphate synthase: moaC (BTH_I0653).
3. Precursor Z => Molybdopterin. Precursor Z + 2 Thiocarboxy-[sulfur-carrier protein] <=> Molybdopterin + 2 Sulfur-carrier protein (R09395, EC 2.8.1.12). Catalysed by molybdopterin synthase catalytic subunit: BTH_I2202.
4. Molybdopterin => Adenylated molybdopterin. ATP + Molybdopterin <=> Diphosphate + Adenylated molybdopterin (R09726, EC 2.7.7.75). Catalysed by molybdopterin adenylyltransferase: BTH_I1671.
5. Adenylated molybdopterin => Molybdoenzyme molybdenum cofactor. Adenylated molybdopterin + Molybdate <=> Molybdoenzyme molybdenum cofactor + AMP + H2O (R09735, EC 2.10.1.1). Catalysed by molybdopterin molybdotransferase: BTH_I1704, BTH_I2200.

Further reactions
GTP => 2,5-Diamino-6-(5-phospho-D-ribosylamino)pyrimidin-4(3H)-one. GTP + 4 H2O <=> Formate + 2,5-Diamino-6-(5-phospho-D-ribosylamino)pyrimidin-4(3H)-one + 2 Orthophosphate (R00425, EC 3.5.4.25). Catalysed by GTP cyclohydrolase II: BTH_II1285, ribA (BTH_II1514); 3,4-dihydroxy 2-butanone 4-phosphate synthase / GTP cyclohydrolase II: BTH_I1531.
7,8-Dihydroneopterin 3'-triphosphate => 6-Pyruvoyltetrahydropterin. 7,8-Dihydroneopterin 3'-triphosphate <=> 6-Pyruvoyltetrahydropterin + Triphosphate (R04286, EC 4.2.3.12). Catalysed by 6-pyruvoyltetrahydropterin/6-carboxytetrahydropterin synthase: BTH_I0139.
7,8-Dihydroneopterin => 7,8-Dihydroxanthopterin. 7,8-Dihydroneopterin + Oxygen <=> 7,8-Dihydroxanthopterin + Formate + Glycolaldehyde (R11037, EC 1.13.11.81). Catalysed by 7,8-dihydroneopterin aldolase/epimerase/oxygenase: BTH_I0291, BTH_II1000.
7,8-Dihydroneopterin <=> 7,8-Dihydromonapterin (R11073, EC 5.1.99.8). Catalysed by 7,8-dihydroneopterin aldolase/epimerase/oxygenase: BTH_I0291, BTH_II1000.
Dihydrofolate <=> Folate. Dihydrofolate + NAD+ <=> Folate + NADH + H+ (R02235, EC 1.5.1.3). Catalysed by dihydrofolate reductase: BTH_I1674.
Folate => Tetrahydrofolate. Tetrahydrofolate + 2 NAD+ <=> Folate + 2 NADH + 2 H+ (R00937, EC 1.5.1.3). Catalysed by dihydrofolate reductase: BTH_I1674.
Tetrahydrofolate <=> THF-L-glutamate. ATP + Tetrahydrofolate + L-Glutamate <=> ADP + Orthophosphate + THF-L-glutamate (R00942, EC 6.3.2.17). Catalysed by dihydrofolate synthase / folylpolyglutamate synthase: BTH_II0683.
Folate => Tetrahydrofolate. Tetrahydrofolate + 2 NADP+ <=> Folate + 2 NADPH + 2 H+ (R00940, EC 1.5.1.3). Catalysed by dihydrofolate reductase: BTH_I1674.
Dihydrofolate <=> Folate. Dihydrofolate + NADP+ <=> Folate + NADPH + H+ (R02236, EC 1.5.1.3). Catalysed by dihydrofolate reductase: BTH_I1674.
Tetrahydrobiopterin => 4a-Hydroxytetrahydrobiopterin. L-Phenylalanine + Tetrahydrobiopterin + Oxygen <=> L-Tyrosine + 4a-Hydroxytetrahydrobiopterin (R07211, EC 1.14.16.1). Catalysed by phenylalanine-4-hydroxylase: phhA (BTH_I3337).
4a-Hydroxytetrahydrobiopterin => Dihydrobiopterin. 4a-Hydroxytetrahydrobiopterin <=> Dihydrobiopterin + H2O (R04734, EC 4.2.1.96). Catalysed by 4a-hydroxytetrahydrobiopterin dehydratase: BTH_I3338.
7,8-Dihydrobiopterin => Tetrahydrobiopterin. Tetrahydrobiopterin + NADP+ <=> 7,8-Dihydrobiopterin + NADPH + H+ (R11765, EC 1.5.1.3). Catalysed by dihydrofolate reductase: BTH_I1674.
Molybdoenzyme molybdenum cofactor => Guanylyl molybdenum cofactor. Molybdoenzyme molybdenum cofactor + GTP <=> Guanylyl molybdenum cofactor + Diphosphate (R11581, EC 2.7.7.77). Catalysed by molybdenum cofactor guanylyltransferase: mobA (BTH_I1705).
Molybdoenzyme molybdenum cofactor => Cytidylyl molybdenum cofactor. Molybdoenzyme molybdenum cofactor + CTP <=> Cytidylyl molybdenum cofactor + Diphosphate (R11582, EC 2.7.7.76). Catalysed by molybdenum cofactor cytidylyltransferase: BTH_II1199.
Chorismate => 4-Amino-4-deoxychorismate. Chorismate + L-Glutamine <=> 4-Amino-4-deoxychorismate + L-Glutamate (R01716, EC 2.6.1.85). Catalysed by para-aminobenzoate synthetase / 4-amino-4-deoxychorismate lyase: BTH_I1310.
4-Amino-4-deoxychorismate => 4-Aminobenzoate. 4-Amino-4-deoxychorismate <=> 4-Aminobenzoate + Pyruvate (R05553, EC 4.1.3.38). Catalysed by para-aminobenzoate synthetase / 4-amino-4-deoxychorismate lyase: BTH_I1310.
THF-polyglutamate <=> THF-polyglutamate. ATP + THF-polyglutamate(n) + L-Glutamate <=> ADP + Orthophosphate + THF-polyglutamate(n+1) (R04241, EC 6.3.2.17). Catalysed by dihydrofolate synthase / folylpolyglutamate synthase: BTH_II0683.

Name of this pathway: Folate biosynthesis - Burkholderia thailandensis E264
KEGG pathway bte00790
Class: Metabolism > Metabolism of cofactors and vitamins

Modules complete in this genome
Tetrahydrofolate biosynthesis, GTP => THF (M00126)
Molybdenum cofactor biosynthesis, GTP => molybdenum cofactor (M00880)
PreQ1 biosynthesis, GTP => 7-Aminomethyl-7-deazaguanine (M00988)
